One subsystem of 25571 (SBRG/Pseudomonas_putida_GEMs), a genome-scale metabolic model of an organism or community that the file does not name: 10 reactions and 14 genes.
The model file names no subsystems; reactions are grouped by the subsystem or pathway that their identifiers have in BiGG, VMH, KEGG or MetaCyc, so a group may be only a fragment of its pathway.

1. alanine racemase, EC 5.1.1.1
   L-Alanine ⇌ D-Alanine  (cytosol)
   Genes: PP_5269 or 12633_03254

2. D Amino acid dehydrogenase, EC 1.4.99.1
   D-Alanine + FAD + H2O → FADH2 + Ammonium + Pyruvate  (cytosol)
   Genes: PP_5270

3. L alanine transaminase, EC 2.6.1.2
   2-Oxoglutarate + L-Alanine ⇌ L-Glutamate + Pyruvate  (cytosol)
   Genes: PP_1872 or PP_0817

4. aspartate transaminase, EC 2.6.1.1
   2-Oxoglutarate + L-Aspartate ⇌ L-Glutamate + Oxaloacetate  (cytosol)
   Genes: PP_1972

5. Aspartate racemase, EC 5.1.1.13
   D-Aspartate → L-Aspartate  (cytosol)
   Genes: CD630_22540

6. asparagine synthase glutamine hydrolysing, EC 6.3.5.4
   L-Aspartate + ATP + L-Glutamine + H2O → AMP + L-Asparagine + L-Glutamate + H+ + Diphosphate  (cytosol)
   Genes: PP_1750

7. L asparaginase, EC 3.5.1.1
   L-Asparagine + H2O → L-Aspartate + Ammonium  (cytosol)
   Genes: PP_1160 or 12633_00539 or 12633_03452

8. L aspartate oxidase, EC 1.4.3.16
   L-Aspartate + H2O + O2 → Hydrogen peroxide + Ammonium + Oxaloacetate  (cytosol)
   Genes: PP_1426

9. L aspartase, EC 4.3.1.1
   L-Aspartate → Fumarate + Ammonium  (cytosol)
   Genes: 12633_05452

10. L asparaginase, EC 3.5.1.1
   L-Asparagine + H2O → L-Aspartate + Ammonium  (compartment p)
   Genes: ansB [PP_2453]

Subsystem: Alanine and Aspartate Metabolism